One subsystem of AGORA2 Sarcina nov ERR2230135, a genome-scale metabolic model of Sarcina nov ERR2230135, version 2.01: 13 reactions and 23 genes.

1. Hexosaminidase, EC 3.2.1.52
   N,N-diacetylchitobiose + Water <=> 2 N-acetyl-D-glucosamine  (cytosol)
   Genes: ERR2230135.contigs.RAST.CDS.2523 or ERR2230135.contigs.RAST.CDS.2420 or ERR2230135.contigs.RAST.CDS.2282 or ERR2230135.contigs.RAST.CDS.2143 or ERR2230135.contigs.RAST.CDS.2821

2. CMP Sialic Acid Synthase, EC 2.7.7.43
   N-acetylneuraminate + CTP => CMP-N-acetyl-beta-neuraminate(2-) + Diphosphate  (cytosol)
   Genes: ERR2230135.contigs.RAST.CDS.3527

3. UDP-N-Acetylglucosamine Diphosphorylase, EC 2.7.7.23
   N-Acetyl-D-glucosamine 1-phosphate + proton + UTP => Diphosphate + UDP-N-acetyl-alpha-D-glucosamine(2-)  (cytosol)
   Genes: ERR2230135.contigs.RAST.CDS.1080 and ERR2230135.contigs.RAST.CDS.1080

4. UDP-N-acetylglucosamine 2-epimerase, EC 5.1.3.14
   UDP-N-acetyl-alpha-D-glucosamine(2-) <=> UDP-N-acetyl-D-mannosamine  (cytosol)
   Genes: ERR2230135.contigs.RAST.CDS.591 or ERR2230135.contigs.RAST.CDS.1386

5. beta-1,4-N-acetylmannosaminyltransferase, EC 2.4.1.187
   UDP-N-acetyl-D-mannosamine + Undecaprenyl diphospho N-acetyl-glucosamine <=> N-Acetyl-beta-D-mannosaminyl-1,4-N-acetyl-D- glucosaminyldiphosphoundecaprenol + proton + UDP  (cytosol)
   Genes: ERR2230135.contigs.RAST.CDS.1972

6. UDP-N-acetyl-D-glucosamine 2-epimerase (Hydrolysis), EC 3.2.1.183, 5.1.3.14, 5.1.3.7
   Water + UDP-N-acetyl-alpha-D-glucosamine(2-) <=> N-acetyl-D-mannosamine + proton + UDP  (cytosol)
   Genes: ERR2230135.contigs.RAST.CDS.1386 or ERR2230135.contigs.RAST.CDS.591

7. N-Acetyl-D-Mannosamine Kinase, EC 2.7.1.60
   N-acetyl-D-mannosamine + ATP => N-acetyl-D-mannosamine 6-phosphate(2-) + ADP + proton  (cytosol)
   Genes: ERR2230135.contigs.RAST.CDS.1229 or ERR2230135.contigs.RAST.CDS.3158

8. N-acetylmannosamine 6-phosphate epimerase, EC 5.1.3.9
   N-acetyl-D-mannosamine 6-phosphate(2-) <=> N-acetyl-D-glucosamine 6-phosphate(2-)  (cytosol)
   Genes: ERR2230135.contigs.RAST.CDS.1804 or ERR2230135.contigs.RAST.CDS.566 or ERR2230135.contigs.RAST.CDS.434

9. N-Acetylglucosamine-6-Phosphate Deacetylase, EC 3.5.1.25
   N-acetyl-D-glucosamine 6-phosphate(2-) + Water => Acetate + D-Glucosamine 6-phosphate  (cytosol)
   Genes: ERR2230135.contigs.RAST.CDS.3183 or ERR2230135.contigs.RAST.CDS.3146

10. Glucosamine-6-Phosphate Deaminase, EC 3.5.99.6
   D-Glucosamine 6-phosphate + Water => D-Fructose 6-phosphate + Ammonium  (cytosol)
   Genes: ERR2230135.contigs.RAST.CDS.211

11. Glutamine-Fructose-6-Phosphate Transaminase, EC 2.6.1.16
   D-Fructose 6-phosphate + L-glutamine => D-Glucosamine 6-phosphate + L-glutamate  (cytosol)
   Genes: ERR2230135.contigs.RAST.CDS.916

12. UDP-N-Acetylglucosamine 4-Epimerase, EC 5.1.3.7
   UDP-N-acetyl-alpha-D-glucosamine(2-) <=> UDP-N-acetyl-D-galactosamine(2-)  (cytosol)
   Genes: ERR2230135.contigs.RAST.CDS.1404 or ERR2230135.contigs.RAST.CDS.2716

13. UDP-N-acetylglucosamine 1-carboxyvinyltransferase (EC 2.5.1.7)
   Phosphoenolpyruvate + UDP-N-acetyl-alpha-D-glucosamine(2-) <=> hydrogenphosphate + UDP-N-acetyl-3-O-(1-carboxyvinyl)-D-glucosamine  (cytosol)
   Genes: ERR2230135.contigs.RAST.CDS.579 or ERR2230135.contigs.RAST.CDS.656

Genes: ERR2230135.contigs.RAST.CDS.3183, ERR2230135.contigs.RAST.CDS.3146, ERR2230135.contigs.RAST.CDS.2523, ERR2230135.contigs.RAST.CDS.2420, ERR2230135.contigs.RAST.CDS.2282, ERR2230135.contigs.RAST.CDS.2143, ERR2230135.contigs.RAST.CDS.2821, ERR2230135.contigs.RAST.CDS.1804, ERR2230135.contigs.RAST.CDS.566, ERR2230135.contigs.RAST.CDS.434, ERR2230135.contigs.RAST.CDS.1229, ERR2230135.contigs.RAST.CDS.3158, ERR2230135.contigs.RAST.CDS.3527, ERR2230135.contigs.RAST.CDS.211, ERR2230135.contigs.RAST.CDS.916, ERR2230135.contigs.RAST.CDS.1972, ERR2230135.contigs.RAST.CDS.591, ERR2230135.contigs.RAST.CDS.1386, ERR2230135.contigs.RAST.CDS.1404, ERR2230135.contigs.RAST.CDS.2716, ERR2230135.contigs.RAST.CDS.579, ERR2230135.contigs.RAST.CDS.656, ERR2230135.contigs.RAST.CDS.1080

Subsystem: Aminosugar metabolism